Pathway: Carbon fixation pathways in prokaryotes - Thermotoga maritima Tma200
KEGG pathway tmx00720
Organism: Thermotoga maritima Tma200 (Prokaryotes > Bacteria > Thermotogota > Thermotoga)
Derived from the reference map by orthology, which does not show that the pathway is active here.
Class: Metabolism > Energy metabolism

Carbon fixation is an important pathway for autotrophs living in various environments. Plants and cyanobacteria fix CO2 as organic compounds using solar energy mainly by the reductive pentose phosphate cycle (also called Calvin cycle, Calvin-Benson cycle, or Calvin-Benson-Bassham cycle). There are, at least, five additional carbon fixation pathways known to exist in autotrophic bacteria and archaea, which differ in reducing compounds, energy source, and oxygen sensitivity of enzymes. (i) The reductive citric acid cycle (Arnon-Buchanan cycle) is found in microaerophiles and anaerobes, such as green sulfur bacteria. In one complete turn of this cycle, four molecules of CO2 are fixed by the enzymes that are sensitive to oxygen, resulting in the production of one molecule of oxaloacetate, which is itself an intermediate of the cycle. (ii) The reductive acetyl-CoA pathway (Wood-Ljungdahl pathway) is found in strictly anaerobic bacteria and archaea (Proteobacteria, Planctomycetes, Spirochaetes, and Euryarchaeota), some of which are methane-forming. A bifunctional enzyme, carbon monoxide dehydrogenase/acetyl-CoA synthase, catalyzes the reactions from CO2 to CO and from CO2 to a methyl group, and then to generate acetyl-CoA. (iii) The 3-hydroxypropionate bicycle is found in some green non-sulphur bacteria of the family Chloroflexaceae. In one complete turn of this bicycle, three molecules of bicarbonate are converted into one molecule of pyruvate. In addition, this bicycle provides the secondary benefit of useful intermediates for biosynthesis: acetyl-CoA, glyoxylate, and succinyl-CoA. (iv) The hydroxypropionate-hydroxybutyrate cycle is found in aerobic Crenarchaeota, Acidianus, Metallosphaera, and Sulfolobales. Some of the intermediates and the carboxylation reactions are the same as in the 3-hydroxypropionate bicycle. One complete turn of this cycle generates two molecules of acetyl-CoA, one of which is reutilized in the the cycle and the other is removed for cell material biosynthesis. (v) The dicarboxylate-hydroxybutyrate cycle was named after its intermediates: succinate (a kind of dicarboxylate) and hydroxybutyrate. This cycle has been found only in Ignicoccus hospitals, a strictly anaerobic hyperthermophilic archaea. Recent genome study suggests that this cycle may exist in Desulfurococcales (to which Ignicoccus belongs) and Thermoproteales (a taxon close to the origin of archaea). The first half of the cycle, from acetyl-CoA to succinate-CoA, corresponds to the reductive citric acid cycle and the latter half of the cycle, from succinate-CoA to two molecules of acetyl-CoA, corresponds to the hydroxypropionate-hydroxybutyrate cycle.

Phosphate acetyltransferase-acetate kinase pathway, acetyl-CoA => acetate (module M00579, complete in this genome):
1) Acetyl-CoA <=> Acetyl phosphate. Acetyl-CoA + Orthophosphate <=> CoA + Acetyl phosphate (R00230, EC 2.3.1.8). Catalysed by phosphate acetyltransferase: THMC_1153; putative phosphotransacetylase: THMC_0383.
2) Acetyl phosphate <=> Acetate. ATP + Acetate <=> ADP + Acetyl phosphate (R00315, EC 2.7.2.1). Catalysed by acetate kinase: THMC_0281.

Further reactions:
  Fumarate <=> (S)-Malate. (S)-Malate <=> Fumarate + H2O (R01082, EC 4.2.1.2). Catalysed by fumarate hydratase subunit alpha: THMC_0553; fumarate hydratase subunit beta: THMC_0554.
  Acetyl-CoA => Pyruvate. 2 Reduced ferredoxin + Acetyl-CoA + CO2 + 2 H+ <=> 2 Oxidized ferredoxin + Pyruvate + CoA (R01196, EC 1.2.7.1, 1.2.7.11). Catalysed by pyruvate ferredoxin oxidoreductase alpha subunit: porA (THMC_0013); pyruvate ferredoxin oxidoreductase beta subunit: THMC_0014; pyruvate ferredoxin oxidoreductase delta subunit: THMC_0012; pyruvate ferredoxin oxidoreductase gamma subunit: THMC_0011; 2-oxoglutarate/2-oxoacid ferredoxin oxidoreductase subunit alpha: THMC_0900, THMC_1189, THMC_1801; 2-oxoglutarate/2-oxoacid ferredoxin oxidoreductase subunit beta: THMC_0411, THMC_1190, THMC_1802.
  Pyruvate => Phosphoenolpyruvate. ATP + Pyruvate + Orthophosphate <=> AMP + Phosphoenolpyruvate + Diphosphate (R00206, EC 2.7.9.1). Catalysed by pyruvate, orthophosphate dikinase: THMC_0279.
  Succinyl-CoA => 2-Oxoglutarate. 2 Reduced ferredoxin + Succinyl-CoA + CO2 + 2 H+ <=> 2 Oxidized ferredoxin + 2-Oxoglutarate + CoA (R01197, EC 1.2.7.11, 1.2.7.3). Catalysed by 2-oxoglutarate/2-oxoacid ferredoxin oxidoreductase subunit alpha: THMC_0900, THMC_1189, THMC_1801; 2-oxoglutarate/2-oxoacid ferredoxin oxidoreductase subunit beta: THMC_0411, THMC_1190, THMC_1802; 2-oxoglutarate ferredoxin oxidoreductase subunit delta: THMC_0901, THMC_1800; 2-oxoglutarate ferredoxin oxidoreductase subunit gamma: THMC_0412, THMC_1803.
  2-Oxoglutarate => Isocitrate. Isocitrate + NADP+ <=> 2-Oxoglutarate + CO2 + NADPH + H+ (R00267, EC 1.1.1.42). Catalysed by isocitrate dehydrogenase: THMC_1172.
  CO2 => CO. CO + H2O + 2 Oxidized ferredoxin <=> CO2 + 2 Reduced ferredoxin + 2 H+ (R07157, EC 1.2.7.4). Catalysed by anaerobic carbon-monoxide dehydrogenase iron sulfur subunit: THMC_0401.
  Formate + Tetrahydrofolate => 10-Formyltetrahydrofolate. Tetrahydrofolate + Formate + ATP <=> ADP + Orthophosphate + 10-Formyltetrahydrofolate (R00943, EC 6.3.4.3). Catalysed by formate--tetrahydrofolate ligase: THMC_1810.
  10-Formyltetrahydrofolate => 5,10-Methenyltetrahydrofolate. 5,10-Methenyltetrahydrofolate + H2O <=> 10-Formyltetrahydrofolate + H+ (R01655, EC 3.5.4.9). Catalysed by methylenetetrahydrofolate dehydrogenase (NADP+) / methenyltetrahydrofolate cyclohydrolase: THMC_1811.
  5,10-Methenyltetrahydrofolate => 5,10-Methylenetetrahydrofolate. 5,10-Methylenetetrahydrofolate + NADP+ <=> 5,10-Methenyltetrahydrofolate + NADPH (R01220, EC 1.5.1.5). Catalysed by methylenetetrahydrofolate dehydrogenase (NADP+) / methenyltetrahydrofolate cyclohydrolase: THMC_1811.

Modules complete in this genome:
  Phosphate acetyltransferase-acetate kinase pathway, acetyl-CoA => acetate (M00579)
